B_wexlerae (DriesClose/Validation-PaRMMoSaHN): tetracenomycin C biosynthesis
Organism: an organism or community that the file does not name
3 reactions and 5 genes.

- H+ + Malonyl-CoA → CO2 + Acetyl-CoA in the cytosol. malonyl-CoA carboxy-lyase (acetyl-CoA-forming) (EC 4.1.1.9), encoded by KMAKEL_15480 or KMAKEL_19550 or KMAKEL_19555.
- Methylmalonyl-CoA → CO2 + Propionyl-CoA in the cytosol. Methylmalonyl-CoA carboxy-lyase (EC 4.1.1.9), encoded by KMAKEL_15480 or KMAKEL_19550 or KMAKEL_19555.
- H+ + L-methylmalonyl-CoA → CO2 + Propionyl-CoA in the cytosol. methylmalonyl-CoA carboxy-lyase (EC 4.1.1.9), encoded by (KMAKEL_15480 or KMAKEL_19550 or KMAKEL_19555 or KMAKEL_21545) and KMAKEL_21530.